Cardiolipin Biosynthesis CL(20:2(11Z,14Z)/16:1(9Z)/20:2(11Z,14Z)/22:5(7Z,10Z,13Z,16Z,19Z)) (SMP0220916)

Organism: Homo sapiens
Category: Metabolite Pathway / Metabolic

Description
Cardiolipin (CL) is an important component of the inner mitochondrial membrane where it constitutes about 20% of the total lipid composition. It is essential for the optimal function of numerous enzymes that are involved in mitochondrial energy metabolism (Wikipedia). Cardiolipin biosynthesis occurs mainly in the mitochondria, but there also exists an alternative synthesis route for CDP-diacylglycerol that takes place in the endoplasmic reticulum. This second route may supplement this pathway. All membrane-localized enzymes are coloured dark green in the image. First, dihydroxyacetone phosphate (or glycerone phosphate) from glycolysis is used by the cytosolic enzyme glycerol-3-phosphate dehydrogenase [NAD(+)] to synthesize sn-glycerol 3-phosphate. Second, the mitochondrial outer membrane enzyme glycerol-3-phosphate acyltransferase esterifies an acyl-group to the sn-1 position of sn-glycerol 3-phosphate to form 1-acyl-sn-glycerol 3-phosphate (lysophosphatidic acid or LPA). Third, the enzyme 1-acyl-sn-glycerol-3-phosphate acyltransferase converts LPA into phosphatidic acid (PA or 1,2-diacyl-sn-glycerol 3-phosphate) by esterifying an acyl-group to the sn-2 position of the glycerol backbone. PA is then transferred to the inner mitochondrial membrane to continue cardiolipin synthesis. Fourth, magnesium-dependent phosphatidate cytidylyltransferase catalyzes the conversion of PA into CDP-diacylglycerol. Fifth, CDP-diacylglycerol--glycerol-3-phosphate 3-phosphatidyltransferase synthesizes phosphatidylglycerophosphate (PGP). Sixth, phosphatidylglycerophosphatase and protein-tyrosine phosphatase dephosphorylates PGP to form phosphatidylglycerol (PG). Last, cardiolipin synthase catalyzes the synthesis of cardiolipin by transferring a phosphatidyl group from a second CDP-diacylglycerol to PG. It requires a divalent metal cation cofactor.

Reactions among these elements
1. Dihydroxyacetone phosphate + NADH => Glycerol 3-phosphate + NAD; catalyst: Glycerol-3-phosphate dehydrogenase [NAD(+)], cytoplasmic (GPD1)
2. Eicosadienoyl-CoA + Glycerol 3-phosphate => Coenzyme A + LysoPA(20:2(11Z,14Z)/0:0); catalyst: Glycerol-3-phosphate acyltransferase (GPAM)

Proteins
Glycerol-3-phosphate dehydrogenase [NAD(+)], cytoplasmic (GPD1, P21695); 1-Acyl-sn-glycerol-3-phosphate acyltransferase epsilon (AGPAT5, Q9NUQ2); Phosphatidate cytidylyltransferase 2 (CDS2, O95674); CDP-diacylglycerol--glycerol-3-phosphate 3-phosphatidyltransferase, mitochondrial (PGS1, Q32NB8); Phosphatidylglycerophosphatase and protein-tyrosine phosphatase 1 (PTPMT1, Q8WUK0); Cardiolipin synthase (CRLS1, Q9UJA2); Glycerol-3-phosphate acyltransferase

Genes in the diagram
GPAM

Metabolites
Coenzyme A; Cytidine monophosphate; Cytidine triphosphate; Dihydroxyacetone phosphate; Eicosadienoyl-CoA; Glycerol 3-phosphate; Hydrogen Ion; LysoPA(20:2(11Z,14Z)/0:0); NAD; NADH; PA(20:2(11Z,14Z)/16:1(9Z)); Palmitoleyl-CoA; PG(16:0/16:0); Phosphate; Pyrophosphate; Water

References
PMID 16678169, PMID 21173190, PMID 22409430, PMID 16460752, PMID 24549054, PMID 7772607, PMID 14702039, PMID 17974005